iYL1228 strain model KP12772: Histidine Metabolism
Organism: Klebsiella pneumoniae strain KP12772
15 reactions and 14 genes.

1. Phosphoribosylpyrophosphate synthetase, EC 2.7.6.1
   ATP C10H12N5O13P3 + Alpha-D-Ribose 5-phosphate ⇌ AMP C10H12N5O7P + H+ + 5-Phospho-alpha-D-ribose 1-diphosphate  (cytosol)
   Genes: prsA

2. ATP phosphoribosyltransferase, EC 2.4.2.17
   ATP C10H12N5O13P3 + 5-Phospho-alpha-D-ribose 1-diphosphate → Diphosphate + 1-(5-Phosphoribosyl)-ATP  (cytosol)
   Genes: hisG

3. Phosphoribosyl-ATP pyrophosphatase, EC 3.6.1.31
   H2O + 1-(5-Phosphoribosyl)-ATP → H+ + Diphosphate + 1-(5-Phosphoribosyl)-AMP  (cytosol)
   Genes: hisI

4. Phosphoribosyl-AMP cyclohydrolase, EC 3.5.4.19
   H2O + 1-(5-Phosphoribosyl)-AMP → 1-(5-Phosphoribosyl)-5-[(5-phosphoribosylamino)methylideneamino]imidazole-4-carboxamide  (cytosol)
   Genes: hisI

5. 1-(5-phosphoribosyl)-5-[(5-phosphoribosylamino)methylideneamino)imidazole-4-carboxamide isomerase, EC 5.3.1.16
   1-(5-Phosphoribosyl)-5-[(5-phosphoribosylamino)methylideneamino]imidazole-4-carboxamide ⇌ 5-[(5-phospho-1-deoxyribulos-1-ylamino)methylideneamino]-1-(5-phosphoribosyl)imidazole-4-carboxamide  (cytosol)
   Genes: hisA

6. Imidazole-glycerol-3-phosphate synthase, EC 2.4.2.-, 4.1.3.-, 4.3.2.
   L-Glutamine + 5-[(5-phospho-1-deoxyribulos-1-ylamino)methylideneamino]-1-(5-phosphoribosyl)imidazole-4-carboxamide → 5-Amino-1-(5-Phospho-D-ribosyl)imidazole-4-carboxamide + D-erythro-1-(Imidazol-4-yl)glycerol 3-phosphate + L-Glutamate + H+  (cytosol)
   Genes: hisF and hisH

7. Imidazoleglycerol-phosphate dehydratase, EC 4.2.1.19
   D-erythro-1-(Imidazol-4-yl)glycerol 3-phosphate → H2O + 3-(Imidazol-4-yl)-2-oxopropyl phosphate  (cytosol)
   Genes: hisB

8. Histidinol-phosphate transaminase, EC 2.6.1.9
   L-Glutamate + 3-(Imidazol-4-yl)-2-oxopropyl phosphate → 2-Oxoglutarate + L-Histidinol phosphate  (cytosol)
   Genes: hisC

9. Histidinol-phosphatase, EC 3.1.3.15
   H2O + L-Histidinol phosphate → L-Histidinol + Phosphate  (cytosol)
   Genes: hisB

10. Histidinol dehydrogenase, EC 1.1.1.23
   H2O + L-Histidinol + 2 NAD+ → 3 H+ + L-Histidine + 2 NADH  (cytosol)
   Genes: hisD

11. Histidase r, EC 4.3.1.3
   L-Histidine ⇌ Ammonium + Urocanate C6H5N2O2  (cytosol)
   Genes: hutH

12. Urocanase, EC 4.2.1.49
   H2O + Urocanate C6H5N2O2 → 4-Imidazolone-5-propanoate  (cytosol)
   Genes: KPN_00795

13. Imidazolonepropionase, EC 3.5.2, 3.5.2.7
   4-Imidazolone-5-propanoate + H2O → N-Formimidoyl-L-glutamate + H+  (cytosol)
   Genes: hutI

14. Formimidoylglutamase, EC 3.5.3.8
   N-Formimidoyl-L-glutamate + H2O + H+ → Formamide + L-Glutamate  (cytosol)
   Genes: hutG

15. FORAMD, EC 3.5.1.49
   Formamide + H2O → Formate + Ammonium  (cytosol)
   Genes: KPN_01770